One subsystem of genericHuman2 (SysBioChalmers/LiverCellMetabolismSimulation), a genome-scale metabolic model of Homo sapiens: 59 reactions and 12 genes.

1. Medium-Chain Acyl Coenzyme A Dehydrogenase, EC 1.3.8.7, 1.3.8.8, 1.3.8.9, 1.3.99.-
   docosanoyl-CoA + FAD -> (2E)-docosenoyl-CoA + FADH2  (mitochondrion)
   Genes: ACADVL or ACADL or ACADM or ACAD9

2. Enoyl Coenzyme A Hydratase, EC 4.2.1.17
   (2E)-docosenoyl-CoA + H2O -> 3-hydroxydocosanoyl-CoA  (mitochondrion)
   Genes: HADHA or ECHS1

3. 3-Hydroxyacyl Coenzyme A Dehydrogenase, EC 1.1.1.35, 1.1.1.211
   3-hydroxydocosanoyl-CoA + NAD+ -> 3-oxodocosanoyl-CoA + H+ + NADH  (mitochondrion)
   Genes: HSD17B10 or HADHA or HADH

4. Acetyl Coenzyme A C-Acyltransferase, EC 2.3.1.16, 1.1.1.211
   3-oxodocosanoyl-CoA + CoA -> acetyl-CoA + eicosanoyl-CoA  (mitochondrion)
   Genes: HADHA or HADHB or ACAA2

5. Medium-Chain Acyl Coenzyme A Dehydrogenase, EC 1.3.8.7, 1.3.8.8, 1.3.8.9, 1.3.99.-
   eicosanoyl-CoA + FAD -> (2E)-eicosenoyl-CoA + FADH2  (mitochondrion)
   Genes: ACADVL or ACADL or ACADM or ACAD9

6. Enoyl Coenzyme A Hydratase, EC 4.2.1.17
   (2E)-eicosenoyl-CoA + H2O -> 3-hydroxyeicosanoyl-CoA  (mitochondrion)
   Genes: HADHA or ECHS1

7. 3-Hydroxyacyl Coenzyme A Dehydrogenase, EC 1.1.1.35, 1.1.1.211
   3-hydroxyeicosanoyl-CoA + NAD+ -> 3-oxoeicosanoyl-CoA + H+ + NADH  (mitochondrion)
   Genes: HSD17B10 or HADHA or HADH

8. Acetyl Coenzyme A C-Acyltransferase, EC 2.3.1.16, 1.1.1.211
   3-oxoeicosanoyl-CoA + CoA -> acetyl-CoA + stearoyl-CoA  (mitochondrion)
   Genes: HADHA or HADHB or ACAA2

9. Medium-Chain Acyl Coenzyme A Dehydrogenase, EC 1.3.8.7, 1.3.8.8, 1.3.8.9, 1.3.99.-
   FAD + stearoyl-CoA -> (2E)-octadecenoyl-CoA + FADH2  (mitochondrion)
   Genes: ACADVL or ACADL or ACADM or ACAD9

10. Enoyl Coenzyme A Hydratase, EC 4.2.1.17
   (2E)-octadecenoyl-CoA + H2O -> 3-hydroxyoctadecanoyl-CoA  (mitochondrion)
   Genes: HADHA or ECHS1

11. 3-Hydroxyacyl Coenzyme A Dehydrogenase, EC 1.1.1.35, 1.1.1.211
   3-hydroxyoctadecanoyl-CoA + NAD+ -> 3-oxooctadecanoyl-CoA + H+ + NADH  (mitochondrion)
   Genes: HSD17B10 or HADHA or HADH

12. HMR_3118, EC 2.3.1.16, 1.1.1.211
   3-oxooctadecanoyl-CoA + CoA -> acetyl-CoA + palmitoyl-CoA  (mitochondrion)
   Genes: HADHA or HADHB or ACAA2

13. HMR_3121, EC 1.3.8.7, 1.3.8.8, 1.3.8.9, 1.3.99.-
   FAD + palmitoyl-CoA -> (2E)-hexadecenoyl-CoA + FADH2  (mitochondrion)
   Genes: ACADVL or ACADL or ACADM or ACAD9

14. HMR_3122, EC 4.2.1.17
   (2E)-hexadecenoyl-CoA + H2O -> (S)-3-hydroxyhexadecanoyl-CoA  (mitochondrion)
   Genes: HADHA or ECHS1

15. HMR_3123, EC 1.1.1.35, 1.1.1.211
   (S)-3-hydroxyhexadecanoyl-CoA + NAD+ -> 3-oxopalmitoyl-CoA + H+ + NADH  (mitochondrion)
   Genes: HSD17B10 or HADHA or HADH

16. HMR_3125, EC 2.3.1.16, 1.1.1.211
   3-oxopalmitoyl-CoA + CoA -> acetyl-CoA + myristoyl-CoA  (mitochondrion)
   Genes: HADHA or HADHB or ACAA2

17. Medium-Chain Acyl Coenzyme A Dehydrogenase, EC 1.3.8.7, 1.3.8.8, 1.3.8.9, 1.3.99.-
   FAD + myristoyl-CoA -> (2E)-tetradecenoyl-CoA + FADH2  (mitochondrion)
   Genes: ACADVL or ACADL or ACADM or ACAD9

18. HMR_3129, EC 4.2.1.17
   (2E)-tetradecenoyl-CoA + H2O -> (S)-3-hydroxytetradecanoyl-CoA  (mitochondrion)
   Genes: HADHA or ECHS1

19. HMR_3130, EC 1.1.1.35, 1.1.1.211
   (S)-3-hydroxytetradecanoyl-CoA + NAD+ -> 3-oxotetradecanoyl-CoA + H+ + NADH  (mitochondrion)
   Genes: HSD17B10 or HADHA or HADH

20. HMR_3132, EC 2.3.1.16, 1.1.1.211
   3-oxotetradecanoyl-CoA + CoA -> acetyl-CoA + lauroyl-CoA  (mitochondrion)
   Genes: HADHA or HADHB or ACAA2

21. HMR_3135, EC 1.3.8.7, 1.3.8.8, 1.3.8.9, 1.3.99.-
   FAD + lauroyl-CoA -> (2E)-dodecenoyl-CoA + FADH2  (mitochondrion)
   Genes: ACADVL or ACADL or ACADM or ACAD9

22. HMR_3136, EC 4.2.1.17
   (2E)-dodecenoyl-CoA + H2O -> (S)-3-hydroxydodecanoyl-CoA  (mitochondrion)
   Genes: HADHA or ECHS1

23. HMR_3137, EC 1.1.1.35, 1.1.1.211
   (S)-3-hydroxydodecanoyl-CoA + NAD+ -> 3-oxododecanoyl-CoA + H+ + NADH  (mitochondrion)
   Genes: HSD17B10 or HADHA or HADH

24. HMR_3139, EC 2.3.1.16, 1.1.1.211
   3-oxododecanoyl-CoA + CoA -> acetyl-CoA + decanoyl-CoA  (mitochondrion)
   Genes: HADHA or HADHB or ACAA2

25. HMR_3142, EC 1.3.8.7, 1.3.99.-
   decanoyl-CoA + FAD -> (2E)-decenoyl-CoA + FADH2  (mitochondrion)
   Genes: ACADM or ACAD9

26. HMR_3143, EC 4.2.1.17
   (2E)-decenoyl-CoA + H2O -> (S)-hydroxydecanoyl-CoA  (mitochondrion)
   Genes: HADHA or ECHS1

27. HMR_3144, EC 1.1.1.35, 1.1.1.211
   (S)-hydroxydecanoyl-CoA + NAD+ -> 3-oxodecanoyl-CoA + H+ + NADH  (mitochondrion)
   Genes: HSD17B10 or HADHA or HADH

28. HMR_3146, EC 2.3.1.16, 1.1.1.211
   3-oxodecanoyl-CoA + CoA -> acetyl-CoA + octanoyl-CoA  (mitochondrion)
   Genes: HADHA or HADHB or ACAA2

29. Medium-Chain Acyl Coenzyme A Dehydrogenase, EC 1.3.8.7, 1.3.99.-
   FAD + octanoyl-CoA -> (2E)-octenoyl-CoA + FADH2  (mitochondrion)
   Genes: ACADM or ACAD9

30. HMR_3150, EC 4.2.1.17
   (2E)-octenoyl-CoA + H2O -> (S)-hydroxyoctanoyl-CoA  (mitochondrion)
   Genes: HADHA or ECHS1

31. HMR_3151, EC 1.1.1.35, 1.1.1.211
   (S)-hydroxyoctanoyl-CoA + NAD+ -> 3-oxooctanoyl-CoA + H+ + NADH  (mitochondrion)
   Genes: HSD17B10 or HADHA or HADH

32. HMR_3153, EC 2.3.1.16, 1.1.1.211
   3-oxooctanoyl-CoA + CoA -> acetyl-CoA + hexanoyl-CoA  (mitochondrion)
   Genes: HADHA or HADHB or ACAA2

33. HMR_3156, EC 1.3.8.5
   FAD + hexanoyl-CoA -> (2E)-hexenoyl-CoA + FADH2  (mitochondrion)
   Genes: ACADSB

34. HMR_3157, EC 4.2.1.17
   (2E)-hexenoyl-CoA + H2O -> (S)-hydroxyhexanoyl-CoA  (mitochondrion)
   Genes: HADHA or ECHS1

35. HMR_3158, EC 1.1.1.35, 1.1.1.211
   (S)-hydroxyhexanoyl-CoA + NAD+ -> 3-oxohexanoyl-CoA + H+ + NADH  (mitochondrion)
   Genes: HSD17B10 or HADHA or HADH

36. HMR_3160, EC 2.3.1.16, 1.1.1.211
   3-oxohexanoyl-CoA + CoA -> acetyl-CoA + butyryl-CoA  (mitochondrion)
   Genes: HADHA or HADHB or ACAA2

37. Enoyl Coenzyme A Hydratase, EC 4.2.1.17, 1.1.1.35, 1.1.1.211, 1.3.8.7, 1.3.8.8, 1.3.8.9, 2.3.1.16
   (9E)-tetradecenoyl-CoA + 6 CoA + 5 FAD + 6 H2O + 6 NAD+ -> 7 acetyl-CoA + 5 FADH2 + 6 H+ + 6 NADH  (mitochondrion)
   Genes: ACAA1 or HSD17B10 or ACADVL or HADHA or ACADL or ACADM or ECHS1 or HADHB or HADH or ACAA2 or ACAD9

38. Enoyl Coenzyme A Hydratase, EC 4.2.1.17, 1.1.1.35, 1.1.1.211, 1.3.8.7, 1.3.8.8, 1.3.8.9, 2.3.1.16
   (13Z)-octadecenoyl-CoA + 8 CoA + 7 FAD + 8 H2O + 8 NAD+ -> 9 acetyl-CoA + 7 FADH2 + 8 H+ + 8 NADH  (mitochondrion)
   Genes: ACAA1 or HSD17B10 or ACADVL or HADHA or ACADL or ACADM or ECHS1 or HADHB or HADH or ACAA2 or ACAD9

39. Enoyl Coenzyme A Hydratase, EC 4.2.1.17, 1.1.1.35, 1.1.1.211, 1.3.8.7, 1.3.8.8, 1.3.8.9, 2.3.1.16
   (9E)-octadecenoyl-CoA + 8 CoA + 7 FAD + 8 H2O + 8 NAD+ -> 9 acetyl-CoA + 7 FADH2 + 8 H+ + 8 NADH  (mitochondrion)
   Genes: ACAA1 or HSD17B10 or ACADVL or HADHA or ACADL or ACADM or ECHS1 or HADHB or HADH or ACAA2 or ACAD9

40. Enoyl Coenzyme A Hydratase, EC 4.2.1.17, 1.1.1.35, 1.1.1.211, 1.3.8.7, 1.3.8.8, 1.3.8.9, 2.3.1.16
   (7Z)-octadecenoyl-CoA + 8 CoA + 7 FAD + 8 H2O + 8 NAD+ -> 9 acetyl-CoA + 7 FADH2 + 8 H+ + 8 NADH  (mitochondrion)
   Genes: ACAA1 or HSD17B10 or ACADVL or HADHA or ACADL or ACADM or ECHS1 or HADHB or HADH or ACAA2 or ACAD9

41. Enoyl Coenzyme A Hydratase, EC 4.2.1.17, 1.1.1.35, 1.1.1.211, 1.3.8.7, 1.3.8.8, 1.3.8.9, 2.3.1.16
   (6Z,9Z)-octadecadienoyl-CoA + 8 CoA + 6 FAD + 8 H2O + 8 NAD+ -> 9 acetyl-CoA + 6 FADH2 + 8 H+ + 8 NADH  (mitochondrion)
   Genes: ACAA1 or HSD17B10 or ACADVL or HADHA or ACADL or ACADM or ECHS1 or HADHB or HADH or ACAA2 or ACAD9

42. Enoyl Coenzyme A Hydratase, EC 4.2.1.17, 1.1.1.35, 1.1.1.211, 1.3.8.7, 1.3.8.8, 1.3.8.9, 2.3.1.16
   9-eicosenoyl-CoA + 9 CoA + 8 FAD + 9 H2O + 9 NAD+ -> 10 acetyl-CoA + 8 FADH2 + 9 H+ + 9 NADH  (mitochondrion)
   Genes: ACAA1 or HSD17B10 or ACADVL or HADHA or ACADL or ACADM or ECHS1 or HADHB or HADH or ACAA2 or ACAD9

43. Enoyl Coenzyme A Hydratase, EC 4.2.1.17, 1.1.1.35, 1.1.1.211, 1.3.8.7, 1.3.8.8, 1.3.8.9, 2.3.1.16
   (8Z,11Z)-eicosadienoyl-CoA + 9 CoA + 7 FAD + 9 H2O + 9 NAD+ -> 10 acetyl-CoA + 7 FADH2 + 9 H+ + 9 NADH  (mitochondrion)
   Genes: ACAA1 or HSD17B10 or ACADVL or HADHA or ACADL or ACADM or ECHS1 or HADHB or HADH or ACAA2 or ACAD9

44. Enoyl Coenzyme A Hydratase, EC 4.2.1.17, 1.1.1.35, 1.1.1.211, 1.3.8.7, 1.3.8.8, 1.3.8.9, 2.3.1.16
   (5Z,8Z,11Z)-eicosatrienoyl-CoA + 9 CoA + 6 FAD + 9 H2O + 9 NAD+ -> 10 acetyl-CoA + 6 FADH2 + 9 H+ + 9 NADH  (mitochondrion)
   Genes: ACAA1 or HSD17B10 or ACADVL or HADHA or ACADL or ACADM or ECHS1 or HADHB or HADH or ACAA2 or ACAD9

45. Enoyl Coenzyme A Hydratase, EC 4.2.1.17, 1.1.1.35, 1.1.1.211, 1.3.8.7, 1.3.8.8, 1.3.8.9, 2.3.1.16
   (11Z)-docosenoyl-CoA + 10 CoA + 9 FAD + 10 H2O + 10 NAD+ -> 11 acetyl-CoA + 9 FADH2 + 10 H+ + 10 NADH  (mitochondrion)
   Genes: ACAA1 or HSD17B10 or ACADVL or HADHA or ACADL or ACADM or ECHS1 or HADHB or HADH or ACAA2 or ACAD9

46. Enoyl Coenzyme A Hydratase, EC 4.2.1.17, 1.1.1.35, 1.1.1.211, 1.3.8.7, 1.3.8.8, 1.3.8.9, 2.3.1.16
   (7Z,10Z,13Z,16Z)-docosatetraenoyl-CoA + 10 CoA + 6 FAD + 10 H2O + 10 NAD+ -> 11 acetyl-CoA + 6 FADH2 + 10 H+ + 10 NADH  (mitochondrion)
   Genes: ACAA1 or HSD17B10 or ACADVL or HADHA or ACADL or ACADM or ECHS1 or HADHB or HADH or ACAA2 or ACAD9

47. Enoyl Coenzyme A Hydratase, EC 4.2.1.17, 1.1.1.35, 1.1.1.211, 1.3.8.7, 1.3.8.8, 1.3.8.9, 2.3.1.16
   (4Z,7Z,10Z,13Z,16Z)-docosapentaenoyl-CoA + 10 CoA + 5 FAD + 10 H2O + 10 NAD+ -> 11 acetyl-CoA + 5 FADH2 + 10 H+ + 10 NADH  (mitochondrion)
   Genes: ACAA1 or HSD17B10 or ACADVL or HADHA or ACADL or ACADM or ECHS1 or HADHB or HADH or ACAA2 or ACAD9

48. Enoyl Coenzyme A Hydratase, EC 4.2.1.17, 1.1.1.35, 1.1.1.211, 1.3.8.7, 1.3.8.8, 1.3.8.9, 2.3.1.16
   (11Z,14Z)-eicosadienoyl-CoA + 9 CoA + 7 FAD + 9 H2O + 9 NAD+ -> 10 acetyl-CoA + 7 FADH2 + 9 H+ + 9 NADH  (mitochondrion)
   Genes: ACAA1 or HSD17B10 or ACADVL or HADHA or ACADL or ACADM or ECHS1 or HADHB or HADH or ACAA2 or ACAD9

49. Enoyl Coenzyme A Hydratase, EC 4.2.1.17, 1.1.1.35, 1.1.1.211, 1.3.8.7, 1.3.8.8, 1.3.8.9, 2.3.1.16
   (13Z,16Z)-docosadienoyl-CoA + 10 CoA + 8 FAD + 10 H2O + 10 NAD+ -> 11 acetyl-CoA + 8 FADH2 + 10 H+ + 10 NADH  (mitochondrion)
   Genes: ACAA1 or HSD17B10 or ACADVL or HADHA or ACADL or ACADM or ECHS1 or HADHB or HADH or ACAA2 or ACAD9

50. Enoyl Coenzyme A Hydratase, EC 4.2.1.17, 1.1.1.35, 1.1.1.211, 1.3.8.7, 1.3.8.8, 1.3.8.9, 2.3.1.16
   10,13,16-docosatrienoyl-CoA + 10 CoA + 7 FAD + 10 H2O + 10 NAD+ -> 11 acetyl-CoA + 7 FADH2 + 10 H+ + 10 NADH  (mitochondrion)
   Genes: ACAA1 or HSD17B10 or ACADVL or HADHA or ACADL or ACADM or ECHS1 or HADHB or HADH or ACAA2 or ACAD9

51. Enoyl Coenzyme A Hydratase, EC 4.2.1.17, 1.1.1.35, 1.1.1.211, 1.3.8.7, 1.3.8.8, 1.3.8.9, 2.3.1.16
   8 CoA + 5 FAD + 8 H2O + linolenoyl-CoA + 8 NAD+ -> 9 acetyl-CoA + 5 FADH2 + 8 H+ + 8 NADH  (mitochondrion)
   Genes: ACAA1 or HSD17B10 or ACADVL or HADHA or ACADL or ACADM or ECHS1 or HADHB or HADH or ACAA2 or ACAD9

52. Enoyl Coenzyme A Hydratase, EC 4.2.1.17, 1.1.1.35, 1.1.1.211, 1.3.8.7, 1.3.8.8, 1.3.8.9, 2.3.1.16
   (6Z,9Z,12Z,15Z)-octadecatetraenoyl-CoA + 8 CoA + 4 FAD + 8 H2O + 8 NAD+ -> 9 acetyl-CoA + 4 FADH2 + 8 H+ + 8 NADH  (mitochondrion)
   Genes: ACAA1 or HSD17B10 or ACADVL or HADHA or ACADL or ACADM or ECHS1 or HADHB or HADH or ACAA2 or ACAD9

53. Enoyl Coenzyme A Hydratase, EC 4.2.1.17, 1.1.1.35, 1.1.1.211, 1.3.8.7, 1.3.8.8, 1.3.8.9, 2.3.1.16
   (8Z,11Z,14Z,17Z)-eicosatetraenoyl-CoA + 9 CoA + 5 FAD + 9 H2O + 9 NAD+ -> 10 acetyl-CoA + 5 FADH2 + 9 H+ + 9 NADH  (mitochondrion)
   Genes: ACAA1 or HSD17B10 or ACADVL or HADHA or ACADL or ACADM or ECHS1 or HADHB or HADH or ACAA2 or ACAD9

54. Enoyl Coenzyme A Hydratase, EC 4.2.1.17, 1.1.1.35, 1.1.1.211, 1.3.8.7, 1.3.8.8, 1.3.8.9, 2.3.1.16
   (5Z,8Z,11Z,14Z,17Z)-eicosapentaenoyl-CoA + 9 CoA + 4 FAD + 9 H2O + 9 NAD+ -> 10 acetyl-CoA + 4 FADH2 + 9 H+ + 9 NADH  (mitochondrion)
   Genes: ACAA1 or HSD17B10 or ACADVL or HADHA or ACADL or ACADM or ECHS1 or HADHB or HADH or ACAA2 or ACAD9

55. Enoyl Coenzyme A Hydratase, EC 4.2.1.17, 1.1.1.35, 1.1.1.211, 1.3.8.7, 1.3.8.8, 1.3.8.9, 2.3.1.16
   (7Z,10Z,13Z,16Z,19Z)-docosapentaenoyl-CoA + 10 CoA + 5 FAD + 10 H2O + 10 NAD+ -> 11 acetyl-CoA + 5 FADH2 + 10 H+ + 10 NADH  (mitochondrion)
   Genes: ACAA1 or HSD17B10 or ACADVL or HADHA or ACADL or ACADM or ECHS1 or HADHB or HADH or ACAA2 or ACAD9

56. HMR_3430, EC 4.2.1.17, 1.1.1.35, 1.1.1.211, 1.3.8.7, 1.3.8.8, 1.3.8.9, 2.3.1.16
   (4Z,7Z,10Z,13Z,16Z,19Z)-docosahexaenoyl-CoA + 10 CoA + 4 FAD + 10 H2O + 10 NAD+ -> 11 acetyl-CoA + 4 FADH2 + 10 H+ + 10 NADH  (mitochondrion)
   Genes: ACAA1 or HSD17B10 or ACADVL or HADHA or ACADL or ACADM or ECHS1 or HADHB or HADH or ACAA2 or ACAD9

57. Enoyl Coenzyme A Hydratase, EC 4.2.1.17, 1.1.1.35, 1.1.1.211, 1.3.8.7, 1.3.8.8, 1.3.8.9, 2.3.1.16
   (11Z,14Z,17Z)-eicosatrienoyl-CoA + 9 CoA + 6 FAD + 9 H2O + 9 NAD+ -> 10 acetyl-CoA + 6 FADH2 + 9 H+ + 9 NADH  (mitochondrion)
   Genes: ACAA1 or HSD17B10 or ACADVL or HADHA or ACADL or ACADM or ECHS1 or HADHB or HADH or ACAA2 or ACAD9

58. Enoyl Coenzyme A Hydratase, EC 4.2.1.17, 1.1.1.35, 1.1.1.211, 1.3.8.7, 1.3.8.8, 1.3.8.9, 2.3.1.16
   13,16,19-docosatrienoyl-CoA + 10 CoA + 7 FAD + 10 H2O + 10 NAD+ -> 11 acetyl-CoA + 7 FADH2 + 10 H+ + 10 NADH  (mitochondrion)
   Genes: ACAA1 or HSD17B10 or ACADVL or HADHA or ACADL or ACADM or ECHS1 or HADHB or HADH or ACAA2 or ACAD9

59. Enoyl Coenzyme A Hydratase, EC 4.2.1.17, 1.1.1.35, 1.1.1.211, 1.3.8.7, 1.3.8.8, 1.3.8.9, 2.3.1.16
   10,13,16,19-docosatetraenoyl-CoA + 10 CoA + 6 FAD + 10 H2O + 10 NAD+ -> 11 acetyl-CoA + 6 FADH2 + 10 H+ + 10 NADH  (mitochondrion)
   Genes: ACAA1 or HSD17B10 or ACADVL or HADHA or ACADL or ACADM or ECHS1 or HADHB or HADH or ACAA2 or ACAD9

Genes: ACADVL, ACADL, ACADM, ACAD9, HADHA, ECHS1, HSD17B10, HADH, HADHB, ACAA2, ACADSB, ACAA1

Subsystem: Beta oxidation of even-chain fatty acids (mitochondrial)